One subsystem of KBase model GCF_000025225.2, a genome-scale metabolic model of Mageeibacillus indolicus UPII9-5: 6 reactions and 5 genes.
The model file names no subsystems; reactions are grouped by the subsystem or pathway that their identifiers have in BiGG, VMH, KEGG or MetaCyc, so a group may be only a fragment of its pathway.

reaction | equation | compartment | EC | gene rule | PMID
L-glutamate 5-semialdehyde dehydratase (spontaneous) | L-Glutamate5-semialdehyde => H2O + H+ + 1-Pyrroline-5-carboxylate | cytosol | - | - | -
L-Arginine iminohydrolase | H2O + L-Arginine => NH3 + Citrulline | cytosol | 3.5.3.6 | HMPREF0868_RS04970 | -
L-ornithine ammonia-lyase (cyclizing; L-proline-forming) | Ornithine => NH3 + L-Proline | cytosol | 4.3.1.12 | HMPREF0868_RS06825 | -
L-arginine carboxy-lyase (agmatine-forming) | L-Arginine + H+ => CO2 + Agmatine | cytosol | 4.1.1.19 | HMPREF0868_RS03360 | -
Agmatine amidinohydrolase | H2O + Agmatine => Urea + Putrescine | cytosol | 3.5.3.11 | HMPREF0868_RS00400 | -
Carbamoyl-phosphate:L-ornithine carbamoyltransferase | Ornithine + Carbamoylphosphate => Phosphate + H+ + Citrulline | cytosol | 2.1.3.3 | HMPREF0868_RS06435 | -

Genes: HMPREF0868_RS04970, HMPREF0868_RS06825, HMPREF0868_RS03360, HMPREF0868_RS00400, HMPREF0868_RS06435

Subsystem: Arginine and proline metabolism